AGORA2 Salmonella enterica subsp enterica serovar Enteritidis str 629164 26: Alanine and aspartate metabolism
Organism: Salmonella enterica subsp enterica serovar Enteritidis str 629164 26
10 reactions and 17 genes.

- L-alanine <=> D-alanine in the cytosol. Alanine Racemase (EC 5.1.1.1), encoded by 910416.3.1233.peg or 910416.3.2394.peg. Rhea 20252; KEGG R00401; MetaNetX MNXR95693.
- 2 D-alanine + ATP => ADP + D-Alanyl-D-alanine + H+ + phosphate in the cytosol. D-alanine--D-alanine ligase (EC 6.3.2.4), no gene assigned. MetaNetX MNXR614.
- D-alanine + FAD + H2O => FADH2 + Ammonium + Pyruvate in the cytosol. D-Amino acid dehydrogenase (EC 1.4.99.1), encoded by SEEE6426_RS34540. MetaNetX MNXR82105.
- N(omega)-(L-Arginino)succinate <=> L-arginine + Fumarate in the cytosol. Argininosuccinate Lyase (EC 4.3.2.1), encoded by 910416.3.3192_26.peg or 910416.3.941_25.peg. Rhea 24023; KEGG R01086; MetaNetX MNXR95948.
- L-aspartate + ATP + L-citrulline => AMP + N(omega)-(L-Arginino)succinate + H+ + Diphosphate in the cytosol. Argininosuccinate Synthase (EC 6.3.4.5), encoded by 910416.3.4529_23.peg. Rhea 10935; KEGG R01954; MetaNetX MNXR95949.
- L-aspartate + ATP + L-glutamine + H2O => AMP + L-asparagine + L-glutamate + H+ + Diphosphate in the cytosol. Asparagine Synthase (Glutamine-Hydrolysing) (EC 6.3.5.4), encoded by 910416.3.3753_11.peg. Rhea 12231; KEGG R00578; MetaNetX MNXR96059.
- L-asparagine + H2O => L-aspartate + Ammonium in the cytosol. L-Asparagine Amidohydrolase / Cyanoamino Acid Metabolism / Nitrogen Metabolism Ec:3.5.1.1 Ec:3.5.1.38, encoded by 910416.3.1016_16.peg or 910416.3.4339_15.peg or 910416.3.681_15.peg. MetaNetX MNXR81754.
- L-aspartate + ATP + Ammonium => AMP + L-asparagine + H+ + Diphosphate in the cytosol. asparagine synthetase (EC 6.3.1.1), encoded by 910416.3.31.peg. MetaNetX MNXR81756.
- L-aspartate => Fumarate + Ammonium in the cytosol. L-aspartase (EC 4.3.1.1), encoded by SEEE6426_RS29570. Rhea 16604; KEGG R00490; MetaNetX MNXR96099.
- 2-Oxoglutarate + L-aspartate <=> L-glutamate + Oxaloacetate in the cytosol. Aspartate Transaminase (EC 2.6.1.1), encoded by 910416.3.1773.peg or 910416.3.2107.peg or 910416.3.2152.peg or 910416.3.2747.peg or 910416.3.3211.peg. Rhea 21827; KEGG R00355; MetaNetX MNXR96079.